bigg_universe (cdanielmachado/carveme): Wood Ljungadhl Pathway
Organism: an organism or community that the file does not name
5 reactions.
The model file names no subsystems; reactions are grouped by the subsystem or pathway that their identifiers have in BiGG, VMH, KEGG or MetaCyc, so a group may be only a fragment of its pathway.

reaction | equation | compartment | EC | gene rule | PMID
CODH4: Carbon monoxide dehydrogenase / acetyl-CoA synthase 2 | Carbon monoxide + Ferredoxin (oxidized form 4:2) + H2O ⇌ CO2 + Ferredoxin (reduced form 4:2) + 2 H+ | cytosol | - | - | -
CODH_ACS: CODH/Acetyl-CoA synthase (Wood-Ljundahl) | CO2 + CoA + Ferredoxin (reduced form 4:2) + H+ + Methylcorrinoid iron sulfur protein ⇌ Acetyl-CoA + Corrinoid Iron sulfur protein + Ferredoxin (oxidized form 4:2) + H2O | cytosol | - | - | -
METR: Methyltetrahydrofolate:corrinoid/iron-sulfur protein methyltransferase (MeTr) | 5-Methyltetrahydrofolate + Corrinoid Iron sulfur protein ⇌ Methylcorrinoid iron sulfur protein + 5,6,7,8-Tetrahydrofolate | cytosol | - | - | -
FDH7: Formate Dehydrogenase(Ferredoxin dependent) | CO2 + Ferredoxin (reduced form 4:2) + H+ ⇌ Ferredoxin (oxidized form 4:2) + Formate | cytosol | - | - | -
MTHFR5: 5,10-methylenetetrahydrofolate reductase (Ferredoxin) Electron bifurcating | Ferredoxin (oxidized form 4:2) + H+ + 5,10-Methylenetetrahydrofolate + 2 NADH ⇌ 5-Methyltetrahydrofolate + Ferredoxin (reduced form 4:2) + 2 NAD+ | cytosol | - | - | -